Path2Models BMID000000142152: Glycine, serine and threonine metabolism
Organism: Helicobacter pylori (strain F30)
15 reactions and 13 genes.
The model assigns no subsystems; reactions are grouped by the KEGG pathway of their KEGG reaction, so a group may be only a fragment of its pathway. Arrows are two-way because the pipeline did not curate directions.

1. 3-Phospho-D-glycerate:NAD+ 2-oxidoreductase (MNXR4184_i), EC 1.1.1.95
   H(+) + NADH(2-) + 3-phospho-hydroxypyruvate <=> 3-phospho-D-glycerate + NAD(+)  (intracellular)
   Genes: HPF30_0330
   KEGG R01513

2. 2-Phospho-D-glycerate 2,3-phosphomutase (MNXR4195_i), EC 5.4.2.1, 5.4.2.4
   3-phospho-D-glycerate <=> 2-phospho-D-glycerate  (intracellular)
   Genes: HPF30_0367
   KEGG R01518

3. L-Homoserine:NAD+ oxidoreductase (MNXR3044_i), EC 1.1.1.3
   H(+) + NADH(2-) + L-aspartate 4-semialdehyde <=> L-homoserine zwitterion + NAD(+)  (intracellular)
   Genes: HPF30_0508
   KEGG R01773

4. ATP:L-homoserine O-phosphotransferase (MNXR3047_i), EC 2.7.1.39
   H(+) + O-phosphonato-L-homoserine(2-) + ADP <=> ATP + L-homoserine zwitterion  (intracellular)
   Genes: HPF30_0900
   KEGG R01771

5. L-homoserine:NADP+ oxidoreductase (MNXR3045_i), EC 1.1.1.3
   H(+) + L-aspartate 4-semialdehyde + NADPH <=> L-homoserine zwitterion + NADP(+)  (intracellular)
   Genes: HPF30_0508
   KEGG R01775

6. L-Aspartate-4-semialdehyde:NADP+ oxidoreductase (phosphorylating) (MNXR832_i), EC 1.2.1.11
   H(+) + 4-phosphonato-L-aspartic acid(2-) + NADPH <=> L-aspartate 4-semialdehyde + NADP(+) + phosphate  (intracellular)
   Genes: HPF30_0203
   KEGG R02291

7. ATP:L-aspartate 4-phosphotransferase (MNXR861_i), EC 2.7.2.4
   ATP + L-aspartate(1-) <=> 4-phosphonato-L-aspartic acid(2-) + ADP  (intracellular)
   Genes: HPF30_0167
   KEGG R00480

8. O-phospho-L-serine phosphohydrolase (MNXR4486_i), EC 3.1.3.2, 3.1.3.26, 3.1.3.3, 3.1.3.8
   H2O + O-phospho-L-serine <=> L-serine + phosphate  (intracellular)
   Genes: HPF30_0676
   KEGG R00582

9. 5,10-Methylenetetrahydrofolate:glycine hydroxymethyltransferase (MNXR2619_i), EC 2.1.2.1
   (6R)-5,10-methylenetetrahydrofolate + H2O + glycine <=> L-serine + (6S)-5,6,7,8-tetrahydrofolate  (intracellular)
   Genes: HPF30_1111
   KEGG R00945

10. L-serine ammonia-lyase (MNXR4812_i), EC 4.2.1.13, 4.3.1.15, 4.3.1.17, 4.3.1.19
   NH4(+) + pyruvate <=> L-serine  (intracellular)
   Genes: HPF30_1163
   KEGG R00220

11. CDP-diacylglycerol:L-serine 3-phosphatidyltransferase (MNXR58187_i), EC 2.7.8.8
   H(+) + CMP + 3-sn-phosphatidyl-L-serine <=> a CDP-diacylglycerol + L-serine  (intracellular)
   Genes: HPF30_0920
   KEGG R01800

12. L-serine hydro-lyase [adding 1-C-(indol-3-yl)glycerol 3-phosphate; L-tryptophan and glyceraldehyde-3-phosphate-forming] (MNXR5139_i), EC 4.2.1.20
   H2O + D-glyceraldehyde 3-phosphate + L-tryptophan zwitterion <=> L-serine + (1S,2R)-1-C-(indol-3-yl)glycerol 3-phosphate(2-)  (intracellular)
   Genes: HPF30_0119 or HPF30_0120
   KEGG R02722

13. L-Serine:glyoxylate aminotransferase (MNXR5465_i), EC 2.6.1.45
   L-serine + glyoxylate <=> glycine + 3-hydroxypyruvate  (intracellular)
   Genes: HPF30_1111
   KEGG R00588

14. S-aminomethyldihydrolipoylprotein:(6S)-tetrahydrofolate aminomethyltransferase (ammonia-forming) (MNXR55550_i), EC 2.1.2.10
   NH4(+) + dihydrolipoylprotein + (6R)-5,10-methylenetetrahydrofolate <=> (6S)-5,6,7,8-tetrahydrofolate + S(8)-aminomethyldihydrolipoylprotein  (intracellular)
   Genes: HPF30_1111
   KEGG R04125

15. O-phospho-L-homoserine phosphate-lyase (adding water;L-threonine-forming) (MNXR5064_i), EC 4.2.3.1, 4.2.99.2
   O-phosphonato-L-homoserine(2-) + H2O <=> L-threonine zwitterion + phosphate  (intracellular)
   Genes: HPF30_1178
   KEGG R01466

Genes: HPF30_0367, HPF30_0330, HPF30_0167, HPF30_0676, HPF30_1111, HPF30_1178, HPF30_0203, HPF30_1163, HPF30_0900, HPF30_0508, HPF30_0920, HPF30_0119, HPF30_0120